AGORA 1.03 Neisseria mucosa ATCC 25996: Lysine metabolism
Organism: Neisseria mucosa ATCC 25996
9 reactions and 6 genes.

1. Lysine biosynthesis AAA pathway 2/AcetylCoA to Lysine (ACCOALYS2)
   N2-Acetyl-L-aminoadipyl-delta-phosphate + NADPH → N2-Acetyl-L-aminoadipate semialdehyde + NADP+ + phosphate  (cytosol)
   Genes: g.2185.peg.2634

2. Dihydrodipicolinate reductase (NADPH), reversible (DHDPRyr)
   2,3-Dihydrodipicolinate + H+ + NADPH ⇌ NADP+ + 2,3,4,5-Tetrahydrodipicolinate  (cytosol)

3. L,L-diaminopimelate aminotransferase (26DAPLLAT)
   LL-2,6-Diaminoheptanedioate + 2-Oxoglutarate ⇌ L-glutamate(1-) + H2O + H+ + 2,3,4,5-Tetrahydrodipicolinate  (cytosol)

4. succinyldiaminopimelate transaminase (SDPTA), EC 2.6.1.17
   2-Oxoglutarate + N-Succinyl-LL-2,6-diaminoheptanedioate ⇌ L-glutamate(1-) + N-Succinyl-2-L-amino-6-oxoheptanedioate  (cytosol)
   Genes: g.2185.peg.1080

5. tetrahydrodipicolinate succinylase (THDPS), EC 2.3.1.117
   H2O + Succinyl-CoA + 2,3,4,5-Tetrahydrodipicolinate → CoA + N-Succinyl-2-L-amino-6-oxoheptanedioate  (cytosol)
   Genes: g.2185.peg.1327 or g.2185.peg.1327

6. L-2-Amino-6-oxopimelate conversion to 2,3,4,5-Tetrahydrodipicolinate (spontaneous) (L2A6ODs)
   L-2-Amino-6-oxopimelate → H2O + H+ + 2,3,4,5-Tetrahydrodipicolinate  (cytosol)
   Genes: unknown gene

7. succinyl-diaminopimelate desuccinylase (SDPDS), EC 3.5.1.18
   H2O + N-Succinyl-LL-2,6-diaminoheptanedioate → LL-2,6-Diaminoheptanedioate + Succinate  (cytosol)
   Genes: g.2185.peg.1962

8. diaminopimelate epimerase (DAPE), EC 5.1.1.7
   LL-2,6-Diaminoheptanedioate ⇌ meso-2,6-Diaminoheptanedioate  (cytosol)
   Genes: g.2185.peg.2350

9. diaminopimelate decarboxylase (DAPDC), EC 4.1.1.20
   meso-2,6-Diaminoheptanedioate + H+ → CO2 + L-lysinium(1+)  (cytosol)
   Genes: g.2185.peg.1921